AGORA2 Escherichia coli O157 H7 str EC4009: Galactose metabolism
Organism: Escherichia coli O157 H7 str EC4009
8 reactions and 8 genes.

1. Galactitol-1-phosphate dehydrogenase, EC 1.1.1.251
   Galactitol 1-phosphate + NAD+ ⇌ H+ + NADH + D-Tagatose 6-phosphate  (cytosol)
   Genes: EC4009_RS0117305

2. b-galactosidase, EC 3.2.1.23
   H2O + Lactose → D-Galactose + D-glucose  (cytosol)
   Genes: EC4009_RS0110200

3. Galactokinase, EC 2.7.1.6
   ATP + D-Galactose → ADP + D-galactopyranose 1-phosphate + H+  (cytosol)
   Genes: EC4009_RS0100390

4. Galactose-1-Phosphate Uridylyltransferase, EC 2.7.7.10, 2.7.7.64
   D-galactopyranose 1-phosphate + H+ + UTP ⇌ Diphosphate + UDP-D-galactose(2-)  (cytosol)
   Genes: EC4009_RS0100385

5. UDPglucose 4-Epimerase, EC 5.1.3.2
   UDPglucose ⇌ UDP-D-galactose(2-)  (cytosol)
   Genes: EC4009_RS0100380

6. UDPglucose-Hexose-1-Phosphate Uridylyltransferase, EC 2.7.7.12
   D-galactopyranose 1-phosphate + UDPglucose ⇌ D-Glucose 1-phosphate + UDP-D-galactose(2-)  (cytosol)

7. UTP-Glucose-1-Phosphate Uridylyltransferase, EC 2.7.7.9
   D-Glucose 1-phosphate + H+ + UTP ⇌ Diphosphate + UDPglucose  (cytosol)
   Genes: EC4009_RS0104015 or EC4009_RS0122350

8. Tagatose-bisphosphate aldolase, EC 4.1.2.40
   D-Tagatose 1,6-biphosphate ⇌ Dihydroxyacetone phosphate + Glyceraldehyde 3-phosphate  (cytosol)
   Genes: EC4009_RS0105685

Genes: EC4009_RS0100390, EC4009_RS0100385, EC4009_RS0104015, EC4009_RS0122350, EC4009_RS0117305, EC4009_RS0110200, EC4009_RS0105685, EC4009_RS0100380